filtered-Reactions.tbl (DriesClose/Validation-PaRMMoSaHN): formaldehyde assimilation III (dihydroxyacetone cycle)
Organism: an organism or community that the file does not name
25 reactions and 9 genes.

1. D-Fructose-1,6-bisphosphate 1-phosphohydrolase, EC 3.1.3.11
   H2O + D-fructose-1,6-bisphosphate -> Phosphate + D-fructose-6-phosphate  (cytosol)
   Genes: MAHDIM_01905

2. D-Fructose 6-phosphate:D-glyceraldehyde-3-phosphate glycolaldehyde transferase, EC 2.2.1.1
   D-fructose-6-phosphate + Glyceraldehyde3-phosphate <-> D-Xylulose5-phosphate + D-Erythrose4-phosphate  (cytosol)
   Genes: MAHDIM_09155

3. D-Xylulose-5-phosphate:formaldehyde glycolaldehydetransferase, EC 2.2.1.3
   D-Xylulose5-phosphate + Formaldehyde -> Glycerone + Glyceraldehyde3-phosphate  (cytosol)
   Genes: MAHDIM_09155

4. D-glyceraldehyde-3-phosphate aldose-ketose-isomerase, EC 5.3.1.1
   Glyceraldehyde3-phosphate <-> Glycerone-phosphate  (cytosol)
   Genes: MAHDIM_06465

5. D-fructose-1,6-bisphosphate D-glyceraldehyde-3-phosphate-lyase (glycerone-phosphate-forming), EC 4.1.2.13, 4.1.2.7
   D-fructose-1,6-bisphosphate <-> Glycerone-phosphate + Glyceraldehyde3-phosphate  (cytosol)
   Genes: MAHDIM_11065

6. Sedoheptulose 1,7-bisphosphate D-glyceraldehyde-3-phosphate-lyase, EC 4.1.2.13, 4.1.2.7
   Sedoheptulose 1,7-bisphosphate <-> Glycerone-phosphate + D-Erythrose4-phosphate  (cytosol)
   Genes: MAHDIM_11065

7. D-Fructose 1-phosphate D-glyceraldehyde-3-phosphate-lyase, EC 4.1.2.13, 4.1.2.7
   D-fructose-1-phosphate <-> Glycerone-phosphate + D-Glyceraldehyde  (cytosol)
   Genes: MAHDIM_11065

8. beta-D-fructose-1,6-bisphosphate D-glyceraldehyde-3-phosphate-lyase (glycerone-phosphate-forming), EC 4.1.2.13, 4.1.2.7
   1,6-di-O-phosphonato-beta-D-fructofuranose <-> Glycerone-phosphate + Glyceraldehyde3-phosphate  (cytosol)
   Genes: MAHDIM_11065

9. D-Glyceraldehyde-3-phosphate:NAD+ oxidoreductase(phosphorylating), EC 1.2.1.12
   Phosphate + NAD + Glyceraldehyde3-phosphate <-> H+ + NADH + 1,3-Bisphospho-D-glycerate  (cytosol)
   Genes: MAHDIM_03160 or MAHDIM_12715

10. ATP:3-phospho-D-glycerate 1-phosphotransferase, EC 2.7.2.3
   ATP + 3-Phosphoglycerate <-> ADP + 1,3-Bisphospho-D-glycerate  (cytosol)
   Genes: MAHDIM_01840

11. Sedoheptulose-7-phosphate:D-glyceraldehyde-3-phosphate glycolaldehyde transferase, EC 2.2.1.1
   Glyceraldehyde3-phosphate + Sedoheptulose7-phosphate <-> ribose-5-phosphate + D-Xylulose5-phosphate  (cytosol)
   Genes: MAHDIM_09155

12. D-ribose-5-phosphate aldose-ketose-isomerase, EC 5.3.1.6
   ribose-5-phosphate <-> D-Ribulose5-phosphate  (cytosol)
   Genes: MAHDIM_12650

13. D-Ribulose-5-phosphate 3-epimerase, EC 5.1.3.1
   D-Ribulose5-phosphate <-> D-Xylulose5-phosphate  (cytosol)
   Genes: MAHDIM_11200

14. D-xylulose-5-phosphate:thiamin diphosphate glycolaldehydetransferase, EC 2.2.1.1
   TPP + D-Xylulose5-phosphate <-> Glyceraldehyde3-phosphate + 2-(1,2-Dihydroxyethyl)-TPP  (cytosol)
   Genes: MAHDIM_09155

15. Sedoheptulose-7-phosphate:D-glyceraldehyde-3-phosphate glycolaldehyde transferase, EC 2.2.1.1
   Glyceraldehyde3-phosphate + Sedoheptulose7-phosphate <-> D-Xylulose5-phosphate + alpha-D-Ribose 5-phosphate  (cytosol)
   Genes: MAHDIM_09155

16. beta-D-Fructose 6-phosphate:D-glyceraldehyde-3-phosphate glycolaldehyde transferase, EC 2.2.1.1
   Glyceraldehyde3-phosphate + 6-O-phosphonato-beta-D-fructofuranose <-> D-Xylulose5-phosphate + D-Erythrose4-phosphate  (cytosol)
   Genes: MAHDIM_09155

17. D-ribose-5-phosphate aldose-ketose-isomerase, EC 5.3.1.6
   alpha-D-Ribose 5-phosphate <-> D-Ribulose5-phosphate  (cytosol)
   Genes: MAHDIM_12650

18. sedoheptulose-7-phosphate:D-glyceraldehyde-3-phosphate glycolaldehydetransferase, EC 2.2.1.1
   Aminofructose 6-phosphate + alpha-D-Ribose 5-phosphate <-> Sedoheptulose7-phosphate + Iminoerythrose 4-phosphate  (cytosol)
   Genes: MAHDIM_09155

19. sedoheptulose-7-phosphate:D-glyceraldehyde-3-phosphate glycolaldehydetransferase, EC 2.2.1.1
   ribose-5-phosphate + Aminofructose 6-phosphate <-> Sedoheptulose7-phosphate + Iminoerythrose 4-phosphate  (cytosol)
   Genes: MAHDIM_09155

20. D-Sedoheptulose-7-phosphate:thiamin diphosphate glycolaldehydetransferase, EC 2.2.1.1
   TPP + Sedoheptulose7-phosphate <-> ribose-5-phosphate + 2-(1,2-Dihydroxyethyl)-TPP  (cytosol)
   Genes: MAHDIM_09155

21. alpha,beta-Dihydroxyethyl-TPP:formaldehyde glycolaldehydetransferase, EC 2.2.1.3
   Formaldehyde + 2-(1,2-Dihydroxyethyl)-TPP -> TPP + Glycerone  (cytosol)
   Genes: MAHDIM_09155

22. D-Sedoheptulose-7-phosphate:thiamin diphosphate glycolaldehydetransferase, EC 2.2.1.1
   TPP + Sedoheptulose7-phosphate <-> 2-(1,2-Dihydroxyethyl)-TPP + alpha-D-Ribose 5-phosphate  (cytosol)
   Genes: MAHDIM_09155

23. beta-D-Fructose 1,6-bisphosphate 1-phosphohydrolase, EC 3.1.3.11
   H2O + 1,6-di-O-phosphonato-beta-D-fructofuranose -> Phosphate + 6-O-phosphonato-beta-D-fructofuranose  (cytosol)
   Genes: MAHDIM_01905

24. Fructose-bisphosphatase, EC 3.1.3.11
   H2O + 1,6-di-O-phosphonato-beta-D-fructofuranose -> Phosphate + D-fructose-6-phosphate  (cytosol)
   Genes: MAHDIM_01905

25. Ribulose Phosphate 3 Epimerase, EC 5.1.3.1
   L-ribulose-5-phosphate <-> L-Xylulose 5-phosphate  (cytosol)
   Genes: MAHDIM_11200

Genes: MAHDIM_01905, MAHDIM_06465, MAHDIM_12650, MAHDIM_03160, MAHDIM_12715, MAHDIM_09155, MAHDIM_11065, MAHDIM_01840, MAHDIM_11200